One subsystem of 29382.24 (emmamglass/PATHGENN), a genome-scale metabolic model of Staphylococcus cohnii: 14 reactions and 19 genes.
The model file names no subsystems; reactions are grouped by the subsystem or pathway that their identifiers have in BiGG, VMH, KEGG or MetaCyc, so a group may be only a fragment of its pathway.
Identifiers like cnc:CNE_2c09000 are KEGG genes, often of other species, which seem to stand in for this genome's matching genes.

1. Phosphatidylcholine phosphatidohydrolase, EC 3.1.4.4
   Lecithin + H2O <=> Choline + H+ + 1,2-diacyl-sn-glycerol 3-phosphate  (cytosol)
   Genes: cnc:CNE_2c09000

2. Phosphatidylethanolamine phosphatidohydrolase, EC 3.1.4.4
   Phosphatidylethanolamine + H2O <=> H+ + Aminoethanol + 1,2-diacyl-sn-glycerol 3-phosphate  (cytosol)
   Genes: cnc:CNE_2c09000

3. CTP:phosphatidate cytidyltransferase, EC 2.7.7.41
   CTP + 1,2-diacyl-sn-glycerol 3-phosphate <=> CDP-diacylglycerol + PPi  (cytosol)
   Genes: snl:BJD96_08355

4. CDPdiacylglycerol:sn-glycerol-3-phosphate 3-phosphatidyltransferase, EC 2.7.8.5
   Glycerol-3-phosphate + CDP-diacylglycerol <=> Phosphatidylglycerophosphate + CMP + H+  (cytosol)
   Genes: scoh:BZ166_11895

5. Phosphatidylglycerophosphate phosphohydrolase, EC 3.1.3.27
   H2O + Phosphatidylglycerophosphate <=> Phosphate + Phosphatidylglycerol  (cytosol)
   Genes: pit:PIN17_A0288

6. cardiolipin synthase, EC 2.7.8.-
   2 Phosphatidylglycerol <=> Cardiolipin + Glycerol  (cytosol)
   Genes: snl:BJD96_01360 or scoh:BZ166_08460

7. Phsophatidyl-L-serine carboxy-lyase, EC 4.1.1.65
   ps_BS + H+ <=> CO2 + Phosphatidylethanolamine  (cytosol)
   Genes: laj:A0128_11655 or lst:LSS_02669 or tts:Ththe16_1193

8. Glycerophosphodiester phosphodiesterase (Glycerophosphoethanolamine), EC 3.1.4.2, 3.1.4.46
   Glycerophosphoethanolamine + H2O => H+ + Glycerol-3-phosphate + Aminoethanol  (cytosol)
   Genes: scoh:BZ166_05445 or scoh:BZ166_01410 or scoh:BZ166_01015 or snl:BJD96_05770 or bcf:bcf_13095 or scoh:BZ166_00275

9. CTP:sn-glycerol-3-phosphate cytidylyltransferase, EC 2.7.7.39
   Glycerol-3-phosphate + CTP <=> CDPglycerol + PPi  (cytosol)
   Genes: scoh:BZ166_02345

10. Geranylgeranyl Diphosphate:Sn-Glyceryl Phosphate Geranylgeranyltransferase, EC 2.5.1.41
   Glycerol-3-phosphate + Geranylgeranyl diphosphate => sn-3-O-(Geranylgeranyl)glycerol 1-phosphate + PPi + H+  (cytosol)
   Genes: afu:AF_0403

11. RXN-6841, EC 1.1.5.3, 1.1.99.5
   FAD + Glycerol-3-phosphate <=> Glycerone-phosphate + FADH2  (cytosol)
   Genes: scoh:BZ166_11785

12. 1.1.1.8-RXN, EC 1.1.1.94
   NAD + Glycerol-3-phosphate <=> NADH + H+ + Glycerone-phosphate  (cytosol)
   Genes: scoh:BZ166_10960

13. Glycerol-3-Phosphate Dehydrogenase (Nad(P)+)-(Nadp), EC 1.1.1.94
   NADP + Glycerol-3-phosphate <=> NADPH + H+ + Glycerone-phosphate  (cytosol)
   Genes: scoh:BZ166_10960

14. Sn-Glycero-3-Phosphocholine Glycerophosphohydrolase, EC 3.1.4.2, 3.1.4.46
   Glycerophosphocholine + H2O => H+ + Glycerol-3-phosphate + Choline  (cytosol)
   Genes: scoh:BZ166_05445 or scoh:BZ166_01410 or scoh:BZ166_01015 or snl:BJD96_05770 or bcf:bcf_13095 or scoh:BZ166_00275

Genes: scoh:BZ166_02345, afu:AF_0403, cnc:CNE_2c09000, snl:BJD96_08355, scoh:BZ166_11895, laj:A0128_11655, lst:LSS_02669, tts:Ththe16_1193, scoh:BZ166_05445, scoh:BZ166_01410, scoh:BZ166_01015, snl:BJD96_05770, bcf:bcf_13095, scoh:BZ166_00275, scoh:BZ166_11785, pit:PIN17_A0288, snl:BJD96_01360, scoh:BZ166_08460, scoh:BZ166_10960

Subsystem: Glycerophospholipid metabolism